One subsystem of SRR9220299.asm1 (Gibbons-Lab/2021_microbiome_course_data), a genome-scale metabolic model of an organism or community that the file does not name: 3 reactions and 2 genes.
The model file names no subsystems; reactions are grouped by the subsystem or pathway that their identifiers have in BiGG, VMH, KEGG or MetaCyc, so a group may be only a fragment of its pathway.

1. UDP-N-acetylglucosamine diphosphorylase
   N-Acetyl-D-glucosamine 1-phosphate + UTP + H+ → Diphosphate + UDP-N-acetyl-D-glucosamine  (cytosol)
   Genes: k141_170_29

2. UDP-N-acetylglucosamine 1-carboxyvinyltransferase
   Phosphoenolpyruvate + UDP-N-acetyl-D-glucosamine → Phosphate + UDP-N-acetyl-3-O-(1-carboxyvinyl)-D-glucosamine  (cytosol)
   Genes: k141_223_26

3. UDP-N-acetylglucosamine-N-acetylmuramyl-(pentapeptide)pyrophosphoryl-undecaprenol N-acetylglucosamine transferase
   Undecaprenyl-diphospho-N-acetylmuramoyl-L-alanyl-gamma-D-glutamyl-L-lysyl-D-alanyl-D-alanine + UDP-N-acetyl-D-glucosamine ⇌ Undecaprenyl-diphospho-N-acetylmuramoyl-(N-acetylglucosamine)-L-alanyl-gamma-D-glutamyl-L-lysyl-D-alanyl-D-alanine + UDP + H+  (cytosol)

Genes: k141_223_26, k141_170_29

Subsystem: Cell Wall/Membrane/Envelope Metabolism